A KEGG organism pathway
Organism: Kwoniella europaea (Eukaryotes > Fungi > Basidiomycetes > Tremellomycetes) (part 2 of 8)
Genes are placed on KEGG's reference pathway by orthology. The organism may not use every step.

[Reaction sequence 8]
Step 7: 3-Phospho-D-glyceroyl phosphate <=> 3-Phospho-D-glycerate. ATP + 3-Phospho-D-glycerate <=> ADP + 3-Phospho-D-glyceroyl phosphate (R01512, EC 2.7.2.3). Catalysed by phosphoglycerate kinase: V865_000298 (91099102).
Step 8: 3-Phospho-D-glycerate <=> 2-Phospho-D-glycerate. 2-Phospho-D-glycerate <=> 3-Phospho-D-glycerate (R01518, EC 5.4.2.12). Catalysed by 2,3-bisphosphoglycerate-independent phosphoglycerate mutase: V865_007108 (91105909).
Step 9: 2-Phospho-D-glycerate <=> Phosphoenolpyruvate. 2-Phospho-D-glycerate <=> Phosphoenolpyruvate + H2O (R00658, EC 4.2.1.11). Catalysed by enolase 1/2/3: V865_003431 (91102235).
Step 10: Phosphoenolpyruvate <=> Pyruvate. ATP + Pyruvate <=> ADP + Phosphoenolpyruvate (R00200, EC 2.7.1.40). Catalysed by pyruvate kinase: V865_005157 (91103958).

[Reaction sequence 9]
Step 1: L-Leucine <=> 4-Methyl-2-oxopentanoate. L-Leucine + 2-Oxoglutarate <=> 4-Methyl-2-oxopentanoate + L-Glutamate (R01090, EC 2.6.1.42). Catalysed by branched-chain amino acid aminotransferase: V865_003313 (91102117), V865_004540 (91103341).
Step 2: 4-Methyl-2-oxopentanoate + Enzyme N6-(lipoyl)lysine => [Dihydrolipoyllysine-residue (2-methylpropanoyl)transferase] S-(3-methylbutanoyl)dihydrolipoyllysine. 4-Methyl-2-oxopentanoate + Thiamin diphosphate <=> 3-Methyl-1-hydroxybutyl-ThPP + CO2 (R07601, EC 1.2.4.4). Catalysed by 2-oxoisovalerate dehydrogenase E1 component subunit alpha: V865_002568 (91101372); 2-oxoisovalerate dehydrogenase E1 component subunit beta: V865_001195 (91099999). Then: 3-Methyl-1-hydroxybutyl-ThPP + Enzyme N6-(lipoyl)lysine <=> [Dihydrolipoyllysine-residue (2-methylpropanoyl)transferase] S-(3-methylbutanoyl)dihydrolipoyllysine + Thiamin diphosphate (R07602, EC 1.2.4.4). Catalysed by 2-oxoisovalerate dehydrogenase E1 component subunit alpha: V865_002568; 2-oxoisovalerate dehydrogenase E1 component subunit beta: V865_001195.
Step 3: [Dihydrolipoyllysine-residue (2-methylpropanoyl)transferase] S-(3-methylbutanoyl)dihydrolipoyllysine <=> 3-Methylbutanoyl-CoA + Enzyme N6-(dihydrolipoyl)lysine. 3-Methylbutanoyl-CoA + Enzyme N6-(dihydrolipoyl)lysine <=> CoA + [Dihydrolipoyllysine-residue (2-methylpropanoyl)transferase] S-(3-methylbutanoyl)dihydrolipoyllysine (R04097, EC 2.3.1.168). Catalysed by 2-oxoisovalerate dehydrogenase E2 component (dihydrolipoyl transacylase): V865_004409 (91103210).
Step 4: Enzyme N6-(dihydrolipoyl)lysine <=> Enzyme N6-(lipoyl)lysine. Reaction R07618 (V865_006033), as in step 6 of reaction sequence 4.
Step 5: From the product of step 3: 3-Methylbutanoyl-CoA <=> 3-Methylcrotonyl-CoA. 3-Methylbutanoyl-CoA + FAD <=> 3-Methylcrotonyl-CoA + FADH2 (R04095, EC 1.3.8.4, 1.3.8.7). Catalysed by acyl-CoA dehydrogenase: V865_005709, V865_007114; isovaleryl-CoA dehydrogenase: V865_004365 (91103166).
Step 6: 3-Methylcrotonyl-CoA <=> 3-Methylglutaconyl-CoA. ATP + 3-Methylcrotonyl-CoA + HCO3- <=> ADP + Orthophosphate + 3-Methylglutaconyl-CoA (R04138, EC 6.4.1.4). Catalysed by 3-methylcrotonyl-CoA carboxylase alpha subunit: V865_006433 (91105234); 3-methylcrotonyl-CoA carboxylase beta subunit: V865_006947 (91105748).
Step 7: 3-Methylglutaconyl-CoA <=> (S)-3-Hydroxy-3-methylglutaryl-CoA. (S)-3-Hydroxy-3-methylglutaryl-CoA <=> 3-Methylglutaconyl-CoA + H2O (R02085, EC 4.2.1.18). Catalysed by methylglutaconyl-CoA hydratase: V865_001084 (91099888).
Step 8: (S)-3-Hydroxy-3-methylglutaryl-CoA <=> Acetoacetate. (S)-3-Hydroxy-3-methylglutaryl-CoA <=> Acetyl-CoA + Acetoacetate (R01360, EC 4.1.3.4). Catalysed by hydroxymethylglutaryl-CoA lyase: V865_003470 (91102273).

[Reaction sequence 10]
Step 1: ADP <=> dADP. dADP + Thioredoxin disulfide + H2O <=> Thioredoxin + ADP (R02017, EC 1.17.4.1). Catalysed by ribonucleoside-diphosphate reductase subunit M1: V865_000641 (91099445); ribonucleoside-diphosphate reductase subunit M2: V865_002078 (91100882), V865_004196 (91102998).
Step 2: dADP <=> dATP. ATP + dADP <=> ADP + dATP (R01137, EC 2.7.4.6). Catalysed by nucleoside-diphosphate kinase: V865_002565 (91101369), V865_005838 (91104639).
Step 3: New starting compound: GDP <=> dGDP. dGDP + Thioredoxin disulfide + H2O <=> GDP + Thioredoxin (R02019, EC 1.17.4.1). Catalysed by ribonucleoside-diphosphate reductase subunit M1: V865_000641; ribonucleoside-diphosphate reductase subunit M2: V865_002078, V865_004196.
Step 4: dGDP <=> dGTP. ATP + dGDP <=> ADP + dGTP (R01857, EC 2.7.4.6). Catalysed by nucleoside-diphosphate kinase: V865_002565, V865_005838.
Step 5: New starting compound: CDP <=> dCDP. dCDP + Thioredoxin disulfide + H2O <=> Thioredoxin + CDP (R02024, EC 1.17.4.1). Catalysed by ribonucleoside-diphosphate reductase subunit M1: V865_000641; ribonucleoside-diphosphate reductase subunit M2: V865_002078, V865_004196.
Step 6: dCDP <=> dCTP. ATP + dCDP <=> ADP + dCTP (R02326, EC 2.7.4.6). Catalysed by nucleoside-diphosphate kinase: V865_002565, V865_005838.
Step 7: New starting compound: UDP <=> dUDP. dUDP + Thioredoxin disulfide + H2O <=> Thioredoxin + UDP (R02018, EC 1.17.4.1). Catalysed by ribonucleoside-diphosphate reductase subunit M1: V865_000641; ribonucleoside-diphosphate reductase subunit M2: V865_002078, V865_004196.
Step 8: dUDP <=> dUTP. ATP + dUDP <=> ADP + dUTP (R02331, EC 2.7.4.6). Catalysed by nucleoside-diphosphate kinase: V865_002565, V865_005838.

[Reaction sequence 11]
Step 1: Oxaloacetate <=> Phosphoenolpyruvate. ATP + Oxaloacetate <=> ADP + Phosphoenolpyruvate + CO2 (R00341, EC 4.1.1.49). Catalysed by phosphoenolpyruvate carboxykinase (ATP): V865_001656 (91100460).
Step 2: Phosphoenolpyruvate <=> 2-Phospho-D-glycerate. Reaction R00658 (V865_003431), as in step 9 of reaction sequence 8.
Step 3: 2-Phospho-D-glycerate <=> 3-Phospho-D-glycerate. Reaction R01518 (V865_007108), as in step 8 of reaction sequence 8.
Step 4: 3-Phospho-D-glycerate <=> 3-Phospho-D-glyceroyl phosphate. Reaction R01512 (V865_000298), as in step 7 of reaction sequence 8.
Step 5: 3-Phospho-D-glyceroyl phosphate <=> D-Glyceraldehyde 3-phosphate. Reaction R01061 (V865_004697, V865_006321, V865_006356), as in step 6 of reaction sequence 8.
Step 6: D-Glyceraldehyde 3-phosphate <=> Glycerone phosphate. Reaction R01015 (V865_000518), as in step 5 of reaction sequence 8.
Step 7: Glycerone phosphate + D-Glyceraldehyde 3-phosphate <=> D-Fructose 1,6-bisphosphate. Reaction R01068 (V865_005390, V865_008578), as in step 4 of reaction sequence 8.
Step 8: D-Fructose 1,6-bisphosphate <=> D-Fructose 6-phosphate. D-Fructose 1,6-bisphosphate + H2O <=> D-Fructose 6-phosphate + Orthophosphate (R00762, EC 3.1.3.11). Catalysed by fructose-1,6-bisphosphatase I: V865_000819 (91099623).

[Reaction sequence 12]
Step 1: Glycine <=> 5-Aminolevulinate. Succinyl-CoA + Glycine <=> 5-Aminolevulinate + CoA + CO2 (R00830, EC 2.3.1.37). Catalysed by 5-aminolevulinate synthase: V865_008045 (91106846).
Step 2: 5-Aminolevulinate <=> Porphobilinogen. 2 5-Aminolevulinate <=> Porphobilinogen + 2 H2O (R00036, EC 4.2.1.24). Catalysed by porphobilinogen synthase: V865_001164 (91099968).
Step 3: Porphobilinogen <=> Hydroxymethylbilane. 4 Porphobilinogen + H2O <=> Hydroxymethylbilane + 4 Ammonia (R00084, EC 2.5.1.61). Catalysed by hydroxymethylbilane synthase: V865_007583 (91106384).
Step 4: Hydroxymethylbilane <=> Uroporphyrinogen III. Hydroxymethylbilane <=> Uroporphyrinogen III + H2O (R03165, EC 4.2.1.75). Catalysed by uroporphyrinogen-III synthase: V865_004169 (91102971).
Step 5: Uroporphyrinogen III <=> Coproporphyrinogen III. Uroporphyrinogen III <=> Coproporphyrinogen III + 4 CO2 (R03197, EC 4.1.1.37). Catalysed by uroporphyrinogen decarboxylase: V865_008615 (91107416).
Step 6: Coproporphyrinogen III <=> Protoporphyrinogen IX. Coproporphyrinogen III + Oxygen <=> Protoporphyrinogen IX + 2 CO2 + 2 H2O (R03220, EC 1.3.3.3). Catalysed by coproporphyrinogen III oxidase: V865_002154 (91100958).
Step 7: Protoporphyrinogen IX <=> Protoporphyrin. Protoporphyrinogen IX + 3 Oxygen <=> Protoporphyrin + 3 Hydrogen peroxide (R03222, EC 1.3.3.4). Catalysed by protoporphyrinogen/coproporphyrinogen III oxidase: V865_001989 (91100793).
Step 8: Protoporphyrin <=> Heme. Protoporphyrin + Fe2+ <=> Heme + 2 H+ (R00310, EC 4.98.1.1). Catalysed by protoporphyrin/coproporphyrin ferrochelatase: V865_005004 (91103805).

[Reaction sequence 13]
Step 1: Phosphoenolpyruvate + D-Erythrose 4-phosphate <=> 2-Dehydro-3-deoxy-D-arabino-heptonate 7-phosphate. Phosphoenolpyruvate + D-Erythrose 4-phosphate + H2O <=> 2-Dehydro-3-deoxy-D-arabino-heptonate 7-phosphate + Orthophosphate (R01826, EC 2.5.1.54). Catalysed by 3-deoxy-7-phosphoheptulonate synthase: V865_002005 (91100809), V865_006134 (91104935), V865_007365 (91106166).
Step 2: 2-Dehydro-3-deoxy-D-arabino-heptonate 7-phosphate <=> 3-Dehydroquinate. 2-Dehydro-3-deoxy-D-arabino-heptonate 7-phosphate <=> 3-Dehydroquinate + Orthophosphate (R03083, EC 4.2.3.4). Catalysed by 3-dehydroquinate synthase: V865_000700 (91099504); pentafunctional AROM polypeptide: V865_008339 (91107140).
Step 3: 3-Dehydroquinate <=> 3-Dehydroshikimate. 3-Dehydroquinate <=> 3-Dehydroshikimate + H2O (R03084, EC 4.2.1.10). Catalysed by pentafunctional AROM polypeptide: V865_008339.
Step 4: 3-Dehydroshikimate <=> Shikimate. Shikimate + NADP+ <=> 3-Dehydroshikimate + NADPH + H+ (R02413, EC 1.1.1.25). Catalysed by pentafunctional AROM polypeptide: V865_008339.
Step 5: Shikimate <=> Shikimate 3-phosphate. ATP + Shikimate <=> ADP + Shikimate 3-phosphate (R02412, EC 2.7.1.71). Catalysed by pentafunctional AROM polypeptide: V865_008339.
Step 6: Shikimate 3-phosphate <=> 5-O-(1-Carboxyvinyl)-3-phosphoshikimate. Phosphoenolpyruvate + Shikimate 3-phosphate <=> Orthophosphate + 5-O-(1-Carboxyvinyl)-3-phosphoshikimate (R03460, EC 2.5.1.19). Catalysed by pentafunctional AROM polypeptide: V865_008339.
Step 7: 5-O-(1-Carboxyvinyl)-3-phosphoshikimate <=> Chorismate. 5-O-(1-Carboxyvinyl)-3-phosphoshikimate <=> Chorismate + Orthophosphate (R01714, EC 4.2.3.5). Catalysed by chorismate synthase: V865_006764 (91105565).

[Reaction sequence 14 (genes listed for only part of it)]
Step 1: 4-Hydroxybenzoate + all-trans-Polyprenyl diphosphate <=> 4-Hydroxy-3-polyprenylbenzoate. all-trans-Polyprenyl diphosphate + 4-Hydroxybenzoate <=> 4-Hydroxy-3-polyprenylbenzoate + Diphosphate (R05000, EC 2.5.1.39). Catalysed by 4-hydroxybenzoate polyprenyltransferase: V865_006973 (91105774).
Step 2: 4-Hydroxy-3-polyprenylbenzoate <=> 3,4-Dihydroxy-5-polyprenylbenzoate. 4-Hydroxy-3-polyprenylbenzoate + 2 Reduced [2Fe-2S] ferredoxin + Oxygen + 2 H+ <=> 3,4-Dihydroxy-5-polyprenylbenzoate + 2 Oxidized [2Fe-2S] ferredoxin + H2O (R08770, EC 1.14.15.45). Catalysed by 4-hydroxy-3-polyprenylbenzoate 5-hydroxylase / 2-methoxy-6-polyprenylphenol 4-hydroxylase: V865_001651 (91100455).
Step 3: 3,4-Dihydroxy-5-polyprenylbenzoate <=> 3-Methoxy-4-hydroxy-5-polyprenylbenzoate. 3,4-Dihydroxy-5-polyprenylbenzoate + S-Adenosyl-L-methionine <=> 3-Methoxy-4-hydroxy-5-polyprenylbenzoate + S-Adenosyl-L-homocysteine (R08771, EC 2.1.1.114). Catalysed by polyprenyldihydroxybenzoate methyltransferase / 3-demethylubiquinol 3-O-methyltransferase: V865_005971 (91104772).
Step 4: 3-Methoxy-4-hydroxy-5-polyprenylbenzoate <=> 2-Polyprenyl-6-methoxyphenol. 3-Methoxy-4-hydroxy-5-polyprenylbenzoate <=> 2-Polyprenyl-6-methoxyphenol + CO2 (R08772, EC 4.1.1.130). Catalysed by 4-hydroxy-3-methoxy-5-polyprenylbenzoate decarboxylase: V865_004118 (91102920).
Step 5: 2-Polyprenyl-6-methoxyphenol <=> 2-Methoxy-6-all-trans-polyprenyl-1,4-benzoquinol. 2-Polyprenyl-6-methoxyphenol + 2 Reduced [2Fe-2S] ferredoxin + Oxygen + 2 H+ <=> 2-Methoxy-6-all-trans-polyprenyl-1,4-benzoquinol + 2 Oxidized [2Fe-2S] ferredoxin + H2O (R13426, EC 1.14.15.46). Catalysed by 4-hydroxy-3-polyprenylbenzoate 5-hydroxylase / 2-methoxy-6-polyprenylphenol 4-hydroxylase: V865_001651.
Step 6: 2-Methoxy-6-all-trans-polyprenyl-1,4-benzoquinol <=> 5-Methoxy-2-methyl-3-(all-trans-polyprenyl)benzene-1,4-diol. S-Adenosyl-L-methionine + 2-Methoxy-6-all-trans-polyprenyl-1,4-benzoquinol <=> S-Adenosyl-L-homocysteine + 5-Methoxy-2-methyl-3-(all-trans-polyprenyl)benzene-1,4-diol (R09737, EC 2.1.1.201). Catalysed by 2-methoxy-6-polyprenyl-1,4-benzoquinol methylase: V865_000843 (91099647).
Step 7: 5-Methoxy-2-methyl-3-(all-trans-polyprenyl)benzene-1,4-diol => 2-Polyprenyl-3-methyl-6-methoxy-1,4-benzoquinone. Reaction R13456. No gene is listed for this step.
Step 8: 2-Polyprenyl-3-methyl-6-methoxy-1,4-benzoquinone <=> 2-Polyprenyl-3-methyl-5-hydroxy-6-methoxy-1,4-benzoquinone. 2-Polyprenyl-3-methyl-6-methoxy-1,4-benzoquinone + NADH + Oxygen <=> 2-Polyprenyl-3-methyl-5-hydroxy-6-methoxy-1,4-benzoquinone + NAD+ + H2O (R13408, EC 1.14.13.253). Catalysed by 3-demethoxyubiquinone 3-hydroxylase (NADH): V865_006001 (91104802).
Step 9: 2-Polyprenyl-3-methyl-5-hydroxy-6-methoxy-1,4-benzoquinone <=> Ubiquinone. 2-Polyprenyl-3-methyl-5-hydroxy-6-methoxy-1,4-benzoquinone + S-Adenosyl-L-methionine <=> Ubiquinone + S-Adenosyl-L-homocysteine (R08781, EC 2.1.1.64). Catalysed by polyprenyldihydroxybenzoate methyltransferase / 3-demethylubiquinol 3-O-methyltransferase: V865_005971.

[Reaction sequence 15]
Step 1: Chorismate <=> Anthranilate. Chorismate + Ammonia <=> Anthranilate + Pyruvate + H2O (R00985, EC 4.1.3.27). Catalysed by anthranilate synthase component I: V865_004560 (91103361); anthranilate synthase / indole-3-glycerol phosphate synthase / phosphoribosylanthranilate isomerase: V865_001254 (91100058). Alternatively: Chorismate + L-Glutamine <=> Anthranilate + Pyruvate + L-Glutamate (R00986, EC 4.1.3.27). Catalysed by anthranilate synthase component I: V865_004560; anthranilate synthase / indole-3-glycerol phosphate synthase / phosphoribosylanthranilate isomerase: V865_001254.
Step 2: Anthranilate <=> N-(5-Phospho-D-ribosyl)anthranilate. N-(5-Phospho-D-ribosyl)anthranilate + Diphosphate <=> Anthranilate + 5-Phospho-alpha-D-ribose 1-diphosphate (R01073, EC 2.4.2.18). Catalysed by anthranilate phosphoribosyltransferase: V865_005402 (91104203).
Step 3: N-(5-Phospho-D-ribosyl)anthranilate <=> 1-(2-Carboxyphenylamino)-1-deoxy-D-ribulose 5-phosphate (R03509, EC 5.3.1.24). Catalysed by anthranilate synthase / indole-3-glycerol phosphate synthase / phosphoribosylanthranilate isomerase: V865_001254.
Step 4: 1-(2-Carboxyphenylamino)-1-deoxy-D-ribulose 5-phosphate <=> Indoleglycerol phosphate. 1-(2-Carboxyphenylamino)-1-deoxy-D-ribulose 5-phosphate <=> Indoleglycerol phosphate + CO2 + H2O (R03508, EC 4.1.1.48). Catalysed by anthranilate synthase / indole-3-glycerol phosphate synthase / phosphoribosylanthranilate isomerase: V865_001254.
Step 5: Indoleglycerol phosphate <=> L-Tryptophan. L-Serine + Indoleglycerol phosphate <=> L-Tryptophan + D-Glyceraldehyde 3-phosphate + H2O (R02722, EC 4.2.1.20). Catalysed by tryptophan synthase: V865_006554 (91105355).

[Reaction sequence 16]
Step 1: L-Glutamine <=> Carbamoyl phosphate. 2 ATP + L-Glutamine + HCO3- + H2O <=> 2 ADP + Orthophosphate + L-Glutamate + Carbamoyl phosphate (R00575, EC 6.3.5.5). Catalysed by carbamoyl-phosphate synthase large subunit: V865_007751 (91106552); carbamoyl-phosphate synthase small subunit: V865_006014 (91104815); carbamoyl-phosphate synthase / aspartate carbamoyltransferase: V865_000496 (91099300).
Step 2: Carbamoyl phosphate <=> N-Carbamoyl-L-aspartate. Carbamoyl phosphate + L-Aspartate <=> Orthophosphate + N-Carbamoyl-L-aspartate (R01397, EC 2.1.3.2). Catalysed by carbamoyl-phosphate synthase / aspartate carbamoyltransferase: V865_000496.
Step 3: N-Carbamoyl-L-aspartate <=> (S)-Dihydroorotate. (S)-Dihydroorotate + H2O <=> N-Carbamoyl-L-aspartate (R01993, EC 3.5.2.3). Catalysed by dihydroorotase: V865_006596 (91105397).
Step 4: (S)-Dihydroorotate <=> Orotate. (S)-Dihydroorotate + Quinone <=> Orotate + Hydroquinone (R01868, EC 1.3.5.2). Catalysed by dihydroorotate dehydrogenase: V865_007367 (91106168).
Step 5: Orotate + 5-Phospho-alpha-D-ribose 1-diphosphate <=> Orotidine 5'-phosphate. Orotidine 5'-phosphate + Diphosphate <=> Orotate + 5-Phospho-alpha-D-ribose 1-diphosphate (R01870, EC 2.4.2.10). Catalysed by orotate phosphoribosyltransferase: V865_001993 (91100797).
Step 6: Orotidine 5'-phosphate <=> UMP. Orotidine 5'-phosphate <=> UMP + CO2 (R00965, EC 4.1.1.23). Catalysed by orotidine-5'-phosphate decarboxylase: V865_002503 (91101307).

[Reaction sequence 17]
Step 1: Acetyl-CoA + Oxaloacetate <=> Citrate. Reaction R00351 (V865_000815), as in step 1 of reaction sequence 4.
Step 2: Citrate <=> cis-Aconitate. Reaction R01325 (V865_002995), as in step 2 of reaction sequence 4.
Step 3: cis-Aconitate <=> Isocitrate. Reaction R01900 (V865_002995), as in step 2 of reaction sequence 4.
Step 4: Isocitrate <=> Glyoxylate. Isocitrate <=> Succinate + Glyoxylate (R00479, EC 4.1.3.1). Catalysed by isocitrate/methylisocitrate lyase: V865_004130 (91102932), V865_008221 (91107022).
Step 5: Acetyl-CoA + Glyoxylate <=> (S)-Malate. (S)-Malate + CoA <=> Acetyl-CoA + H2O + Glyoxylate (R00472, EC 2.3.3.9). Catalysed by malate synthase: V865_004482 (91103283).
Step 6: (S)-Malate <=> Oxaloacetate. Reaction R00342 (V865_002270, V865_002645), as in step 10 of reaction sequence 4.

[Reaction sequence 18]
Step 1: L-Aspartate <=> 4-Phospho-L-aspartate. ATP + L-Aspartate <=> ADP + 4-Phospho-L-aspartate (R00480, EC 2.7.2.4). Catalysed by aspartate kinase: V865_001796 (91100600).
Step 2: 4-Phospho-L-aspartate <=> L-Aspartate 4-semialdehyde. L-Aspartate 4-semialdehyde + Orthophosphate + NADP+ <=> 4-Phospho-L-aspartate + NADPH + H+ (R02291, EC 1.2.1.11). Catalysed by aspartate-semialdehyde dehydrogenase: V865_000926 (91099730).
Step 3: L-Aspartate 4-semialdehyde <=> L-Homoserine. L-Homoserine + NAD+ <=> L-Aspartate 4-semialdehyde + NADH + H+ (R01773, EC 1.1.1.3). Catalysed by homoserine dehydrogenase: V865_005552 (91104353). Alternatively: L-Homoserine + NADP+ <=> L-Aspartate 4-semialdehyde + NADPH + H+ (R01775, EC 1.1.1.3). Catalysed by homoserine dehydrogenase: V865_005552.
Step 4: L-Homoserine <=> O-Phospho-L-homoserine. ATP + L-Homoserine <=> ADP + O-Phospho-L-homoserine (R01771, EC 2.7.1.39). Catalysed by homoserine kinase: V865_003227 (91102031).
Step 5: O-Phospho-L-homoserine <=> L-Threonine. O-Phospho-L-homoserine + H2O <=> L-Threonine + Orthophosphate (R01466, EC 4.2.3.1). Catalysed by threonine synthase: V865_008519 (91107320).

[Reaction sequence 19 (genes listed for only part of it)]
Step 1: Geranylgeranyl diphosphate <=> Prephytoene diphosphate. 2 Geranylgeranyl diphosphate <=> Diphosphate + Prephytoene diphosphate (R02065, EC 2.5.1.32). Catalysed by 15-cis-phytoene synthase / lycopene beta-cyclase: V865_008063 (91106864).
Step 2: Prephytoene diphosphate <=> 15-cis-Phytoene. Prephytoene diphosphate <=> Diphosphate + 15-cis-Phytoene (R04218, EC 2.5.1.32). Catalysed by 15-cis-phytoene synthase / lycopene beta-cyclase: V865_008063.
Step 3: 15-cis-Phytoene <=> 15,9'-dicis-Phytofluene. Reaction R09653. No gene is listed for this step.
Step 4: 15,9'-dicis-Phytofluene <=> 9,15,9'-tricis-zeta-Carotene. Reaction R09654. No gene is listed for this step.
Step 5: 9,15,9'-tricis-zeta-Carotene <=> 9,9'-dicis-zeta-Carotene. Reaction R09655. No gene is listed for this step.
Step 6: 9,9'-dicis-zeta-Carotene <=> 7,9,9'-tricis-Neurosporene. Reaction R09656. No gene is listed for this step.
Step 7: 7,9,9'-tricis-Neurosporene <=> 7,9,7',9'-tetracis-Lycopene. Reaction R09658. No gene is listed for this step.
Step 8: 7,9,7',9'-tetracis-Lycopene <=> Lycopene. Reaction R07512. No gene is listed for this step.
Step 9: From the product of step 2: 15-cis-Phytoene <=> all-trans-Phytofluene. 15-cis-Phytoene + Acceptor <=> all-trans-Phytofluene + Reduced acceptor (R09692, EC 1.3.99.30). Catalysed by phytoene desaturase (3,4-didehydrolycopene-forming): V865_000408 (91099212).
Step 10: all-trans-Phytofluene <=> all-trans-zeta-Carotene. all-trans-Phytofluene + Acceptor <=> all-trans-zeta-Carotene + Reduced acceptor (R04787, EC 1.3.99.30). Catalysed by phytoene desaturase (3,4-didehydrolycopene-forming): V865_000408.
Step 11: all-trans-zeta-Carotene <=> all-trans-Neurosporene. all-trans-zeta-Carotene + Reduced acceptor + Oxygen <=> all-trans-Neurosporene + 2 H2O + Acceptor (R04798, EC 1.3.99.30). Catalysed by phytoene desaturase (3,4-didehydrolycopene-forming): V865_000408.
Step 12: all-trans-Neurosporene <=> Lycopene. all-trans-Neurosporene + Reduced acceptor + Oxygen <=> Lycopene + Acceptor + 2 H2O (R04800, EC 1.3.99.30). Catalysed by phytoene desaturase (3,4-didehydrolycopene-forming): V865_000408.

[Reaction sequence 20]
Step 1: UDP <=> dUDP. Reaction R02018 (V865_000641, V865_002078, V865_004196), as in step 7 of reaction sequence 10.
Step 2: dUDP <=> dUTP. Reaction R02331 (V865_002565, V865_005838), as in step 8 of reaction sequence 10.
Step 3: dUTP <=> dUMP. dUTP + H2O <=> dUMP + Diphosphate (R02100, EC 3.6.1.23). Catalysed by dUTP diphosphatase: V865_007661 (91106462).
Step 4: dUMP <=> dTMP. dUMP + 5,10-Methylenetetrahydrofolate <=> Dihydrofolate + dTMP (R02101, EC 2.1.1.45). Catalysed by thymidylate synthase: V865_005673 (91104474).
Step 5: dTMP <=> dTDP. ATP + dTMP <=> ADP + dTDP (R02094, EC 2.7.4.9). Catalysed by dTMP kinase: V865_007456 (91106257).
Step 6: dTDP <=> dTTP. ATP + dTDP <=> ADP + dTTP (R02093, EC 2.7.4.6). Catalysed by nucleoside-diphosphate kinase: V865_002565, V865_005838.

[Reaction sequence 21]
Step 1: L-Glutamate <=> N-Acetyl-L-glutamate. Acetyl-CoA + L-Glutamate <=> CoA + N-Acetyl-L-glutamate (R00259, EC 2.3.1.1). Catalysed by amino-acid N-acetyltransferase: V865_007408 (91106209); glutamate N-acetyltransferase / amino-acid N-acetyltransferase: V865_002901 (91101705).
Step 2: N-Acetyl-L-glutamate <=> N-Acetyl-L-glutamate 5-phosphate. ATP + N-Acetyl-L-glutamate <=> ADP + N-Acetyl-L-glutamate 5-phosphate (R02649, EC 2.7.2.8). Catalysed by N-acetyl-gamma-glutamyl-phosphate reductase / acetylglutamate kinase: V865_004833 (91103634).
Step 3: N-Acetyl-L-glutamate 5-phosphate <=> N-Acetyl-L-glutamate 5-semialdehyde. N-Acetyl-L-glutamate 5-semialdehyde + Orthophosphate + NADP+ <=> N-Acetyl-L-glutamate 5-phosphate + NADPH + H+ (R03443, EC 1.2.1.38). Catalysed by N-acetyl-gamma-glutamyl-phosphate reductase / acetylglutamate kinase: V865_004833.
Step 4: N-Acetyl-L-glutamate 5-semialdehyde <=> N-Acetylornithine. N-Acetylornithine + 2-Oxoglutarate <=> N-Acetyl-L-glutamate 5-semialdehyde + L-Glutamate (R02283, EC 2.6.1.11). Catalysed by acetylornithine aminotransferase: V865_005433 (91104234).
Step 5: N-Acetylornithine <=> L-Ornithine. N-Acetylornithine + L-Glutamate <=> L-Ornithine + N-Acetyl-L-glutamate (R02282, EC 2.3.1.35). Catalysed by glutamate N-acetyltransferase / amino-acid N-acetyltransferase: V865_002901.

[Reaction sequence 22]
Step 1: IMP <=> Xanthosine 5'-phosphate. IMP + NAD+ + H2O <=> Xanthosine 5'-phosphate + NADH + H+ (R01130, EC 1.1.1.205). Catalysed by IMP dehydrogenase: V865_004334 (91103135).
Step 2: Xanthosine 5'-phosphate <=> GMP. ATP + Xanthosine 5'-phosphate + Ammonia <=> AMP + Diphosphate + GMP (R01230, EC 6.3.5.2). Catalysed by GMP synthase (glutamine-hydrolysing): V865_007214 (91106015). Alternatively: ATP + Xanthosine 5'-phosphate + L-Glutamine + H2O <=> AMP + Diphosphate + GMP + L-Glutamate (R01231, EC 6.3.5.2). Catalysed by GMP synthase (glutamine-hydrolysing): V865_007214.
Step 3: GMP <=> GDP. ATP + GMP <=> ADP + GDP (R00332, EC 2.7.4.8). Catalysed by guanylate kinase: V865_007229 (91106030).
Step 4: GDP <=> GTP. ATP + GDP <=> ADP + GTP (R00330, EC 2.7.4.6). Catalysed by nucleoside-diphosphate kinase: V865_002565, V865_005838.

[Reaction sequence 23]
Step 1: UMP <=> UDP. ATP + UMP <=> ADP + UDP (R00158, EC 2.7.4.14). Catalysed by UMP-CMP kinase: V865_004940 (91103741).
Step 2: UDP <=> UTP. ATP + UDP <=> ADP + UTP (R00156, EC 2.7.4.6). Catalysed by nucleoside-diphosphate kinase: V865_002565, V865_005838.
Step 3: UTP <=> CTP. ATP + UTP + Ammonia <=> ADP + Orthophosphate + CTP (R00571, EC 6.3.4.2). Catalysed by CTP synthase: V865_003430 (91102234). Alternatively: ATP + UTP + L-Glutamine + H2O <=> ADP + Orthophosphate + CTP + L-Glutamate (R00573, EC 6.3.4.2). Catalysed by CTP synthase: V865_003430.
Step 4: CTP <=> CDP. ATP + CDP <=> ADP + CTP (R00570, EC 2.7.4.6). Catalysed by nucleoside-diphosphate kinase: V865_002565, V865_005838.

[Reaction sequence 24]
Step 1: Pimeloyl-[acyl-carrier protein] <=> 8-Amino-7-oxononanoate. Pimeloyl-[acyl-carrier protein] + L-Alanine <=> 8-Amino-7-oxononanoate + Acyl-carrier protein + CO2 (R10124, EC 2.3.1.47). Catalysed by 8-amino-7-oxononanoate synthase: V865_000961 (91099765).
Step 2: New starting compound: Pimeloyl-CoA <=> 8-Amino-7-oxononanoate. Pimeloyl-CoA + L-Alanine <=> 8-Amino-7-oxononanoate + CoA + CO2 (R03210, EC 2.3.1.47). Catalysed by 8-amino-7-oxononanoate synthase: V865_000961.
Step 3: 8-Amino-7-oxononanoate <=> 7,8-Diaminononanoate. S-Adenosyl-L-methionine + 8-Amino-7-oxononanoate <=> S-Adenosyl-4-methylthio-2-oxobutanoate + 7,8-Diaminononanoate (R03231, EC 2.6.1.62). Catalysed by bifunctional dethiobiotin synthetase / spermidine---8-amino-7-oxononanoate transaminase: V865_008546 (91107347).
Step 4: 7,8-Diaminononanoate <=> Dethiobiotin. ATP + 7,8-Diaminononanoate + CO2 <=> ADP + Orthophosphate + Dethiobiotin (R03182, EC 6.3.3.3). Catalysed by bifunctional dethiobiotin synthetase / spermidine---8-amino-7-oxononanoate transaminase: V865_008546.
Step 5: Dethiobiotin <=> Biotin. Dethiobiotin + Sulfur donor + 2 S-Adenosyl-L-methionine + 2 e- + 2 H+ <=> Biotin + 2 L-Methionine + 2 5'-Deoxyadenosine (R01078, EC 2.8.1.6). Catalysed by biotin synthase: V865_004617 (91103418).

[Reaction sequence 25]
Step 1: L-Glutamate <=> 4-Aminobutanoate. L-Glutamate <=> 4-Aminobutanoate + CO2 (R00261, EC 4.1.1.15). Catalysed by glutamate decarboxylase: V865_004179 (91102981).
Step 2: 4-Aminobutanoate <=> Succinate semialdehyde. 4-Aminobutanoate + 2-Oxoglutarate <=> Succinate semialdehyde + L-Glutamate (R01648, EC 2.6.1.19). Catalysed by 4-aminobutyrate aminotransferase: V865_005931 (91104732), V865_007441 (91106242); 4-aminobutyrate aminotransferase / (S)-3-amino-2-methylpropionate transaminase: V865_002361 (91101165).
Step 3: Succinate semialdehyde <=> Succinate. Succinate semialdehyde + NAD+ + H2O <=> Succinate + NADH + H+ (R00713, EC 1.2.1.16). Catalysed by succinate-semialdehyde dehydrogenase / glutarate-semialdehyde dehydrogenase: V865_005934 (91104735), V865_006065 (91104866). Alternatively: Succinate semialdehyde + NADP+ + H2O <=> Succinate + NADPH + H+ (R00714, EC 1.2.1.16, 1.2.1.79). Catalysed by succinate-semialdehyde dehydrogenase / glutarate-semialdehyde dehydrogenase: V865_005934, V865_006065.

[Reaction sequence 26]
Step 1: IMP <=> N6-(1,2-Dicarboxyethyl)-AMP. GTP + IMP + L-Aspartate <=> GDP + Orthophosphate + N6-(1,2-Dicarboxyethyl)-AMP (R01135, EC 6.3.4.4). Catalysed by adenylosuccinate synthase: V865_007447 (91106248).
Step 2: N6-(1,2-Dicarboxyethyl)-AMP <=> AMP. N6-(1,2-Dicarboxyethyl)-AMP <=> Fumarate + AMP (R01083, EC 4.3.2.2). Catalysed by adenylosuccinate lyase: V865_002646 (91101450).
Step 3: AMP => ADP. ATP + AMP <=> 2 ADP (R00127, EC 2.7.4.3). Catalysed by adenylate kinase: V865_004127 (91102929); adenylate kinase: V865_006920 (91105721). Alternatively: Nucleoside triphosphate + AMP <=> NDP + ADP (R00333, EC 2.7.4.10). Catalysed by nucleoside-triphosphate--adenylate kinase: V865_005938 (91104739).
Step 4: ADP <=> ATP. ATP + NDP <=> ADP + Nucleoside triphosphate (R00331, EC 2.7.4.6). Catalysed by nucleoside-diphosphate kinase: V865_002565, V865_005838.

[Reaction sequence 27]
Step 1: Formaldehyde <=> Glycerone. D-Xylulose 5-phosphate + Formaldehyde <=> D-Glyceraldehyde 3-phosphate + Glycerone (R01440, EC 2.2.1.3). Catalysed by dihydroxyacetone synthase: V865_000691 (91099495), V865_001886 (91100690).
Step 2: Glycerone <=> Glycerone phosphate. ATP + Glycerone <=> ADP + Glycerone phosphate (R01011, EC 2.7.1.29). Catalysed by triose/dihydroxyacetone kinase / FAD-AMP lyase (cyclizing): V865_005383 (91104184), V865_007362 (91106163).
Step 3: Glycerone phosphate <=> D-Fructose 1,6-bisphosphate. Reaction R01068 (V865_005390, V865_008578), as in step 4 of reaction sequence 8.
Step 4: D-Fructose 1,6-bisphosphate <=> D-Fructose 6-phosphate. Reaction R00762 (V865_000819), as in step 8 of reaction sequence 11.

[Reaction sequence 28]
Step 1: Tetrahydrofolate <=> 5,10-Methylenetetrahydrofolate. 5,10-Methylenetetrahydrofolate + Glycine + H2O <=> Tetrahydrofolate + L-Serine (R00945, EC 2.1.2.1). Catalysed by glycine hydroxymethyltransferase: V865_005798 (91104599).
Step 2: 5,10-Methylenetetrahydrofolate <=> 5,10-Methenyltetrahydrofolate. 5,10-Methylenetetrahydrofolate + NADP+ <=> 5,10-Methenyltetrahydrofolate + NADPH (R01220, EC 1.5.1.5). Catalysed by methylenetetrahydrofolate dehydrogenase (NADP+) / methenyltetrahydrofolate cyclohydrolase / formyltetrahydrofolate synthetase: V865_000159 (91098963).
Step 3: 5,10-Methenyltetrahydrofolate <=> 10-Formyltetrahydrofolate. 5,10-Methenyltetrahydrofolate + H2O <=> 10-Formyltetrahydrofolate + H+ (R01655, EC 3.5.4.9). Catalysed by methylenetetrahydrofolate dehydrogenase (NADP+) / methenyltetrahydrofolate cyclohydrolase / formyltetrahydrofolate synthetase: V865_000159.
Step 4: 10-Formyltetrahydrofolate <=> Tetrahydrofolate. Tetrahydrofolate + Formate + ATP <=> ADP + Orthophosphate + 10-Formyltetrahydrofolate (R00943, EC 6.3.4.3). Catalysed by methylenetetrahydrofolate dehydrogenase (NADP+) / methenyltetrahydrofolate cyclohydrolase / formyltetrahydrofolate synthetase: V865_000159.

[Reaction sequence 29]
Step 1: Sulfate <=> Adenylyl sulfate. ATP + Sulfate <=> Diphosphate + Adenylyl sulfate (R00529, EC 2.7.7.4). Catalysed by sulfate adenylyltransferase: V865_001657 (91100461).
Step 2: Adenylyl sulfate <=> 3'-Phosphoadenylyl sulfate. ATP + Adenylyl sulfate <=> ADP + 3'-Phosphoadenylyl sulfate (R00509, EC 2.7.1.25). Catalysed by adenylylsulfate kinase: V865_000633 (91099437).
Step 3: 3'-Phosphoadenylyl sulfate <=> Sulfite. Thioredoxin + 3'-Phosphoadenylyl sulfate <=> Thioredoxin disulfide + Sulfite + Adenosine 3',5'-bisphosphate (R02021, EC 1.8.4.8). Catalysed by phosphoadenosine phosphosulfate reductase: V865_008222 (91107023).
Step 4: Sulfite <=> Hydrogen sulfide. Hydrogen sulfide + 3 NADP+ + 3 H2O <=> Sulfite + 3 NADPH + 3 H+ (R00858, EC 1.8.1.2). Catalysed by sulfite reductase (NADPH) flavoprotein alpha-component: V865_002249 (91101053); sulfite reductase (NADPH) hemoprotein beta-component: V865_001832 (91100636).

[Reaction sequence 30]
Step 1: Glycine + Lipoylprotein <=> [Protein]-S8-aminomethyldihydrolipoyllysine + CO2 (R03425, EC 1.4.4.2). Catalysed by glycine cleavage system P protein (glycine dehydrogenase): V865_003890 (91102692).
Step 2: [Protein]-S8-aminomethyldihydrolipoyllysine + Tetrahydrofolate <=> Dihydrolipoylprotein + 5,10-Methylenetetrahydrofolate + Ammonia (R04125, EC 2.1.2.10). Catalysed by glycine cleavage system T protein (aminomethyltransferase): V865_007347 (91106148).
Step 3: Dihydrolipoylprotein <=> Lipoylprotein. Dihydrolipoylprotein + NAD+ <=> Lipoylprotein + NADH + H+ (R03815, EC 1.8.1.4). Catalysed by dihydrolipoyl dehydrogenase: V865_006033.
Step 4: From the substrate of step 2: Glycine + Tetrahydrofolate <=> Ammonia + 5,10-Methylenetetrahydrofolate. Glycine + Tetrahydrofolate + NAD+ <=> 5,10-Methylenetetrahydrofolate + Ammonia + CO2 + NADH + H+ (R01221, EC 1.4.1.27). Catalysed by glycine cleavage system P protein (glycine dehydrogenase): V865_003890; dihydrolipoyl dehydrogenase: V865_006033; glycine cleavage system T protein (aminomethyltransferase): V865_007347; glycine cleavage system H protein: V865_003339 (91102143).

[Reaction sequence 31]
Step 1: 3-Methyl-2-oxobutanoic acid + Acetyl-CoA <=> alpha-Isopropylmalate. alpha-Isopropylmalate + CoA <=> Acetyl-CoA + 3-Methyl-2-oxobutanoic acid + H2O (R01213, EC 2.3.3.13). Catalysed by 2-isopropylmalate synthase: V865_006680 (91105481).
Step 2: alpha-Isopropylmalate => (2R,3S)-3-Isopropylmalate. alpha-Isopropylmalate <=> 2-Isopropylmaleate + H2O (R03968, EC 4.2.1.33). Catalysed by 3-isopropylmalate dehydratase: V865_000962 (91099766). Then: (2R,3S)-3-Isopropylmalate <=> 2-Isopropylmaleate + H2O (R04001, EC 4.2.1.33). Catalysed by 3-isopropylmalate dehydratase: V865_000962.

Name of this pathway: Metabolic pathways - Kwoniella europaea
KEGG pathway ker01100
